1719.86 (emmamglass/PATHGENN): Streptomycin biosynthesis
Organism: Corynebacterium pseudotuberculosis
6 reactions and 10 genes.
The model file names no subsystems; reactions are grouped by the subsystem or pathway that their identifiers have in BiGG, VMH, KEGG or MetaCyc, so a group may be only a fragment of its pathway.
The model names genes by KEGG entries, such as aos:AXE84_07825. These are probably homologs, not this organism's own genes.

reaction | equation | compartment | EC | gene rule | PMID
Dtdp-4-Dehydrorhamnose Reductase | dTDP-4-oxo-L-rhamnose + NADPH + H+ <-> dTDP-rhamnose + NADP | cytosol | 1.1.1.133 | aos:AXE84_07825 | -
Hexokinase | ATP + D-Glucose <-> ADP + H+ + D-glucose-6-phosphate | cytosol | 2.7.1.1, 2.7.1.2 | cpl:Cp3995_2128 or cpl:Cp3995_1455 | -
Dttp:Alpha-D-Glucose-1-Phosphate Thymidylyltransferase | Glucose-1-phosphate + TTP <-> PPi + dTDPglucose | cytosol | 2.7.7.24 | xyl:ET495_09035 or cpl:Cp3995_0235 | -
Dtdp-Glucose 4,6-Dehydratase | dTDPglucose -> dTDP-4-oxo-6-deoxy-D-glucose + H2O | cytosol | 4.2.1.46 | cpl:Cp3995_0237 | -
1D-myo-inositol-3-phosphate lyase (isomerizing) | 6-O-phosphonato-alpha-D-glucopyranose -> Inositol 3-phosphate | cytosol | 5.5.1.4 | cpl:Cp3995_0068 | -
Myo-Inositol-1(Or 4)-Monophosphatase | Inositol 3-phosphate + H2O -> Phosphate + L-Inositol | cytosol | 3.1.3.25 | cpg:CP316_06255 or cpse:CPTA_01782 or cpl:Cp3995_1391 | -

Genes: cpg:CP316_06255, cpse:CPTA_01782, cpl:Cp3995_1391, aos:AXE84_07825, cpl:Cp3995_2128, cpl:Cp3995_1455, xyl:ET495_09035, cpl:Cp3995_0235, cpl:Cp3995_0237, cpl:Cp3995_0068